One subsystem of GCA_030296915.1 (dienerlab/2026_strain_course), a genome-scale metabolic model of an organism or community that the file does not name: 5 reactions and 6 genes.

1. L-Glutamine amidohydrolase, EC 3.5.1.38, 3.5.1.2
   H2O + L-Glutamine → NH3 + L-Glutamate  (cytosol)
   Genes: AP028031_1_1946

2. L-Glutamate:NADP+ oxidoreductase (deaminating), EC 1.4.1.3, 1.4.1.4
   H2O + NADP + L-Glutamate ⇌ H+ + NH3 + NADPH + 2-Oxoglutarate  (cytosol)
   Genes: (AP028031_1_1017 and (AP028031_1_1018 or AP028031_1_1807 or AP028031_1_571)) or AP028031_1_2576

3. L-Asparagine amidohydrolase, EC 3.5.1.38, 3.5.1.2
   H2O + L-Asparagine → NH3 + L-Aspartate  (cytosol)
   Genes: AP028031_1_1946

4. L-Aspartate ammonia-lyase, EC 3.5.1.38, 3.5.1.2
   L-Aspartate → NH3 + Fumarate  (cytosol)
   Genes: AP028031_1_1946

5. D-Glutamine amidohydrolase, EC 3.5.1.38, 3.5.1.2
   H2O + D-Glutamine → NH3 + D-Glutamate  (cytosol)
   Genes: AP028031_1_1946

Subsystem: L-glutamate biosynthesis I